Sphingolipid metabolism in Lactobacillus taiwanensis
Subsystem of Lactobacillus taiwanensis strain 111z (Tjmoutinho/Lactobacillus), a genome-scale metabolic model of Lactobacillus taiwanensis. It holds 4 reactions and 3 genes.
The model file names no subsystems; reactions are grouped by the subsystem or pathway that their identifiers have in BiGG, VMH, KEGG or MetaCyc, so a group may be only a fragment of its pathway.

1. beta-D-Galactosyl-1,4-beta-D-glucosylceramide galactohydrolase (rxn11567_c), EC 3.2.1.23
   H2O + LacCer <=> Galactose + Glucocerebroside  (cytosol)
   Genes: 508451_._16_._peg_._1279

2. beta-D-Galactosyl-1,4-beta-D-glucosylceramide galactohydrolase (rxn02409_c), EC 3.2.1.23
   H2O + LacCer <=> beta D-Galactose + Glucocerebroside  (cytosol)
   Genes: 508451_._16_._peg_._1279

3. Sphingomyelin cholinephosphohydrolase (rxn01844_c), EC 3.1.4.12
   H2O + Sphingomyelin <=> H+ + Ceramide + Phosphocholine  (cytosol)
   Genes: 508451_._16_._peg_._763

4. Acylneuraminyl hydrolase (rxn02821_c), EC 3.2.1.18
   Neu5Ac + Cerebroside <=> H2O + GM4  (cytosol)
   Genes: 508451_._16_._peg_._955

Genes: 508451_._16_._peg_._1279, 508451_._16_._peg_._763, 508451_._16_._peg_._955